Path2Models BMID000000142152: Linoleic acid metabolism
Organism: Helicobacter pylori (strain F30)
1 reaction and 1 gene.
The model assigns no subsystems; reactions are grouped by the KEGG pathway of their KEGG reaction, so a group may be only a fragment of its pathway. Arrows are two-way because the pipeline did not curate directions.

reaction | equation | compartment | EC | gene rule | PMID
MNXR48787_i: Phosphatidylcholine 2-acylhydrolase | linoleate + 1-acylglycerophosphocholine <-> a 1,2-diacyl-sn-glycero-3-phosphocholine + H2O | intracellular | 3.1.1.4 | HPF30_0822 | -